Protein modification by hydroxylation in Caenorhabditis elegans
Subsystem of Caenorhabditis_elegans_metabolic_network_model_iCEL1273 (ImNotaGit/MTA), a genome-scale metabolic model of Caenorhabditis elegans. It holds 10 reactions and 3 genes.

- N4-(Acetyl-beta-D-glucosaminyl)asparagine + H2O <-> N-Acetyl-beta-D-glucosaminylamine + L-Aspartate + H+ in the cytosol. N4-(beta-N-Acetyl-D-glucosaminyl)-L-asparagine amidohydrolase, encoded by R04B3.2.
- Random peptide (special aminoacid carrier) + L-Aspartate -> Peptide L-aspartate + H2O in the cytosol. artificial transformation of peptide to peptidyl-aspartate, no gene assigned.
- O2 + 2-Oxoglutarate + Peptide L-aspartate -> CO2 + Succinate + Peptide 3-hydroxy-L-aspartate in the cytosol. Peptide-L-aspartate,2-oxoglutarate:oxygen oxidoreductase (3-hydroxylating), encoded by K09A9.6.
- Peptide 3-hydroxy-L-aspartate + H2O -> Random peptide (special aminoacid carrier) + L-Aspartate in the cytosol. 3-hydroxy-L-aspartate demand, no gene assigned.
- Random peptide (special aminoacid carrier) + L-Asparagine -> Peptide L-asparagine + H2O in the cytosol. artificial transformation of peptide to peptidyl-asparagine, no gene assigned.
- UDP-N-acetyl-D-glucosamine + Peptide L-asparagine <-> UDP + Peptide-N4-(N-acetyl-beta-glucosaminyl)asparagine + H+ in the cytosol. protein N-acetylglucosaminyltransferase, encoded by unknown gene.
- Peptide-N4-(N-acetyl-beta-glucosaminyl)asparagine + H2O <-> N-Acetyl-beta-D-glucosaminylamine + Peptide L-aspartate + H+ in the cytosol. N-linked-glycopeptide-(N-acetyl-beta-D-glucosaminyl)-L-asparagine amidohydrolase, encoded by png-1.
- O2 + 2-Oxoglutarate + Peptide L-asparagine -> CO2 + Succinate + Peptide 3-hydroxy-L-asparagine in the cytosol. Peptide-L-aspartate,2-oxoglutarate:oxygen oxidoreductase (3-hydroxylating), encoded by K09A9.6.
- Peptide 3-hydroxy-L-asparagine + H2O -> Random peptide (special aminoacid carrier) + L-Asparagine in the cytosol. 3-hydroxy-L-arginine demand, no gene assigned.
- N4-(Acetyl-beta-D-glucosaminyl)asparagine + H2O <-> N-Acetyl-D-glucosamine + L-Asparagine in the cytosol. beta-aspartyl-N-acetylglucosaminidase, encoded by unknown gene.